One subsystem of EMBL GEMs Lysinibacillus fusiformis RB 21, a genome-scale metabolic model of Lysinibacillus fusiformis RB 21: 21 reactions and 22 genes.
The model file names no subsystems; reactions are grouped by the subsystem or pathway that their identifiers have in BiGG, VMH, KEGG or MetaCyc, so a group may be only a fragment of its pathway.

- N2-Acetyl-L-ornithine + 2-Oxoglutarate ⇌ N-Acetyl-L-glutamate 5-semialdehyde + L-Glutamate in the cytosol. Acetylornithine transaminase (EC 2.6.1.11), encoded by HR49_RS06185 [WP_036119610_1].
- N-Acetyl-L-glutamate 5-semialdehyde + Nicotinamide adenine dinucleotide phosphate + Phosphate ⇌ N-Acetyl-L-glutamyl 5-phosphate + H+ + Nicotinamide adenine dinucleotide phosphate - reduced in the cytosol. N-acetyl-g-glutamyl-phosphate reductase (EC 1.2.1.38), encoded by WP_082011525.1.
- Acetyl-CoA + L-Glutamate → N-Acetyl-L-glutamate + Coenzyme A + H+ in the cytosol. N-acetylglutamate synthase (EC 2.3.1.1), encoded by argJ [WP_036119617_1].
- N-Acetyl-L-glutamate + ATP → N-Acetyl-L-glutamyl 5-phosphate + ADP in the cytosol. Acetylglutamate kinase (EC 2.7.2.8), encoded by argB [WP_036119614_1].
- ATP + L-Glutamate → ADP + L-Glutamate 5-phosphate in the cytosol. Glutamate 5-kinase (EC 2.7.2.11), encoded by proB [WP_036125019_1].
- L-Glutamate 5-phosphate + H+ + Nicotinamide adenine dinucleotide phosphate - reduced → L-Glutamate 5-semialdehyde + Nicotinamide adenine dinucleotide phosphate + Phosphate in the cytosol. Glutamate-5-semialdehyde dehydrogenase (EC 1.2.1.41), encoded by HR49_RS15065 [WP_036125018_1].
- L-Glutamate 5-semialdehyde → 1-Pyrroline-5-carboxylate + H+ + H2O in the cytosol. L-glutamate 5-semialdehyde dehydratase (spontaneous), spontaneous (no gene).
- 1-Pyrroline-5-carboxylate + 2 H2O + Nicotinamide adenine dinucleotide → L-Glutamate + H+ + Nicotinamide adenine dinucleotide - reduced in the cytosol. 1-pyrroline-5-carboxylate dehydrogenase (EC 1.5.1.12), encoded by pruA [WP_036123130_1].
- 1-Pyrroline-5-carboxylate + 2 H+ + Nicotinamide adenine dinucleotide phosphate - reduced → Nicotinamide adenine dinucleotide phosphate + L-Proline in the cytosol. Pyrroline-5-carboxylate reductase (EC 1.5.1.2), encoded by proC [WP_036126779_1].
- Flavin adenine dinucleotide oxidized + L-Proline → 1-Pyrroline-5-carboxylate + Flavin adenine dinucleotide reduced + H+ in the cytosol. Proline dehydrogenase (EC 1.5.99.8), encoded by HR49_RS20740 [WP_036123135_1].
- H2O + L-Prolinylglycine → Glycine + L-Proline in the cytosol. Aminopeptidase (pro-gly), encoded by HR49_RS05265 [WP_036119927_1] or HR49_RS09045 [WP_036126907_1].
- L-Aspartate + ATP + L-Citrulline → AMP + N(omega)-(L-Arginino)succinate + H+ + Diphosphate in the cytosol. Argininosuccinate synthase (EC 6.3.4.5), encoded by HR49_RS09460 [WP_036126768_1].
- N(omega)-(L-Arginino)succinate ⇌ L-Arginine + Fumarate in the cytosol. Argininosuccinate lyase (EC 4.3.2.1), encoded by argH [WP_036122123_1] or WP_036125855.1 or argH [WP_036126767_1].
- L-Arginine + H+ → Agmatine + CO2 in the cytosol. Arginine decarboxylase (EC 4.1.1.19), encoded by HR49_RS19315 [WP_036123694_1].
- Agmatine + H2O → Putrescine + Urea in the cytosol. Agmatinase (EC 3.5.3.11), encoded by speB [WP_036122947_1].
- 2-Oxoglutarate + Putrescine → 4-Aminobutanal + L-Glutamate in the cytosol. Putrescine Transaminase (EC 2.6.1.82), no gene assigned.
- 4-Aminobutanal + H2O + Nicotinamide adenine dinucleotide → 4-Aminobutanoate + 2 H+ + Nicotinamide adenine dinucleotide - reduced in the cytosol. Aminobutyraldehyde dehydrogenase (EC 1.2.1.3), encoded by HR49_RS02810 [WP_036120975_1].
- 2 ATP + L-Glutamine + H2O + Bicarbonate → 2 ADP + Carbamoyl phosphate + L-Glutamate + 2 H+ + Phosphate in the cytosol. Carbamoyl-phosphate synthase (glutamine-hydrolysing) (EC 6.3.5.5), encoded by HR49_RS18900 [WP_025113869_1] and carB [WP_036123818_1].
- 2-Oxoglutarate + Ornithine → L-Glutamate + L-Glutamate 5-semialdehyde in the cytosol. Ornithine transaminase (EC 2.6.1.13), encoded by HR49_RS05435 [WP_008178160_1].
- H2O + Nicotinamide adenine dinucleotide + Succinic semialdehyde → 2 H+ + Nicotinamide adenine dinucleotide - reduced + Succinate in the cytosol. Succinate-semialdehyde dehydrogenase (NAD) (EC 1.2.1.24), encoded by HR49_RS09605 [WP_036126714_1].
- H2O + Nicotinamide adenine dinucleotide phosphate + Succinic semialdehyde → 2 H+ + Nicotinamide adenine dinucleotide phosphate - reduced + Succinate in the cytosol. Succinate-semialdehyde dehydrogenase (NADP) (EC 1.2.1.79), encoded by HR49_RS00680 [WP_036121668_1] or HR49_RS09605 [WP_036126714_1].

Genes: HR49_RS02810, argB, argJ, HR49_RS06185, speB, WP_082011525.1, HR49_RS05265, HR49_RS09045, HR49_RS19315, argH, WP_036125855.1, HR49_RS09460, HR49_RS18900, carB, HR49_RS15065, proB, HR49_RS05435, pruA, proC, HR49_RS20740, HR49_RS09605, HR49_RS00680

Subsystem: Arginine and proline metabolism